salinosporamide A biosynthesis in an organism or community that the file does not name
Subsystem of F_prausnitzii_A2165 (cumbof/muODE), a genome-scale metabolic model of an organism or community that the file does not name. It holds 11 reactions and 2 genes.

1. Adenosine:phosphate alpha-D-ribosyltransferase, EC 2.4.2.1
   Phosphate + Adenosine <-> Adenine + Ribose 1-phosphate  (cytosol)
   Genes: CP022479_1_2542

2. Deoxyadenosine:orthophosphate ribosyltransferase, EC 2.4.2.1
   Phosphate + Deoxyadenosine <-> Adenine + deoxyribose-1-phosphate  (cytosol)
   Genes: CP022479_1_2542

3. Deoxyguanosine:orthophosphate ribosyltransferase, EC 2.4.2.2, 2.4.2.4
   Phosphate + Deoxyguanosine <-> Guanine + deoxyribose-1-phosphate  (cytosol)
   Genes: CP022479_1_2542 or CP022479_1_2549

4. guanosine:phosphate alpha-D-ribosyltransferase, EC 2.4.2.1
   Phosphate + Guanosine <-> Ribose 1-phosphate + Guanine  (cytosol)
   Genes: CP022479_1_2542

5. inosine:phosphate alpha-D-ribosyltransferase, EC 2.4.2.1
   Phosphate + Inosine <-> Ribose 1-phosphate + HYXN  (cytosol)
   Genes: CP022479_1_2542

6. Deoxyinosine:orthophosphate ribosyltransferase, EC 2.4.2.2, 2.4.2.4
   Phosphate + Deoxyinosine <-> HYXN + deoxyribose-1-phosphate  (cytosol)
   Genes: CP022479_1_2542 or CP022479_1_2549

7. deoxyuridine:orthophosphate 2-deoxy-D-ribosyltransferase, EC 2.4.2.2, 2.4.2.4
   Phosphate + Deoxyuridine <-> Uracil + deoxyribose-1-phosphate  (cytosol)
   Genes: CP022479_1_2542 or CP022479_1_2549

8. purine-nucleoside:phosphate ribosyltransferase, EC 2.4.2.1
   Phosphate + Nebularine <-> Ribose 1-phosphate + Purine  (cytosol)
   Genes: CP022479_1_2542

9. N-Ribosylnicotinamide:orthophosphate ribosyltransferase, EC 2.4.2.1
   Phosphate + N-Ribosylnicotinamide -> H+ + Ribose 1-phosphate + Nicotinamide  (cytosol)
   Genes: CP022479_1_2542

10. Nicotinate D-ribonucleoside:orthophosphate ribosyltransferase, EC 2.4.2.1
   Phosphate + Nicotinate D-ribonucleoside -> H+ + Ribose 1-phosphate + Niacin  (cytosol)
   Genes: CP022479_1_2542

11. Xanthosine:orthophosphate ribosyltransferase, EC 2.4.2.1
   Phosphate + Xanthosine -> Ribose 1-phosphate + XAN  (cytosol)
   Genes: CP022479_1_2542

Genes: CP022479_1_2542, CP022479_1_2549